1343.68 (emmamglass/ProbioticsAndWomensHealth), a genome-scale metabolic model of Streptococcus vestibularis: subsystems with one or two reactions
The model file names no subsystems; reactions are grouped by the subsystem or pathway that their identifiers have in BiGG, VMH, KEGG or MetaCyc, so a group may be only a fragment of its pathway.
Identifiers like ssah:HSISS4_00911 are KEGG genes, often of other species, which seem to stand in for this genome's matching genes.

pyruvate fermentation to acetate and lactate I
1. Pyruvate Dehydrogenase (rxn30418_c), EC 1.2.1.-, 1.2.1.M10, 1.2.4.1
   CoA + NAD + Pyruvate <-> NADH + Acetyl-CoA + CO2  (cytosol)
   Genes: ssah:HSISS4_00911 or strs:SSAL8618_05325 or ssr:SALIVB_1062 or stc:str1050

Butirosin and neomycin biosynthesis
1. FMNH2:NAD+ oxidoreductase (rxn03974_c), EC 1.5.1.-, 1.5.1.29, 1.5.1.39
   FMNH2 + NAD <-> FMN + NADH + H+  (cytosol)
   Genes: lpw:LpgJCM5343_16810 or law:LACWKB8_0277
2. FMN reductase (rxn13939_c), EC 1.5.1.-, 1.5.1.29, 1.5.1.38
   NADPH + FMN + H+ <-> NADP + FMNH2  (cytosol)
   Genes: strs:SSAL8618_04970

Glycosphingolipid biosynthesis - ganglio series
1. N-Acetyl-D-galactosaminyl-(N-acetylneuraminyl)-D-galactosyl-D- glucosylceramide N-acetylhexosaminohydrolase (rxn15478_c), EC 3.2.1.52
   GM2 + H2O <-> N-Acetyl-beta-D-galactosamine + GM3  (cytosol)
   Genes: fbe:FF125_09250

Taurine and hypotaurine metabolism
1. Acetate Kinase (Ec:2.7.2.1) (rxn34299_c), EC 2.7.2.15
   Acetate + ATP <-> Acetylphosphate + ADP  (cytosol)
   Genes: achr:C2U31_11105 or strs:SSAL8618_09490
2. Acetyl-Coa:Phosphate Acetyltransferase (rxn34298_c), EC 2.3.1.8
   Phosphate + Acetyl-CoA <-> CoA + Acetylphosphate  (cytosol)
   Genes: seqi:A6J79_10080

cyanate degradation
1. Carbonic acid hydro-lyase (rxn37640_c), EC 4.2.1.1
   H2CO3 + H+ <-> H2O + CO2  (cytosol)
   Genes: ste:STER_1623 or strs:SSAL8618_09325

beta-Alanine metabolism
1. 3-Hydroxypropionyl-CoA hydro-lyase (rxn32064_c), EC 4.2.1.116, 4.2.1.17
   3-Hydroxypropanoyl-CoA <-> Acrylyl-CoA + H2O  (cytosol)
   Genes: dex:HWD60_13890
2. Propanoyl-Coa:(Acceptor) 2,3-Oxidoreductase (rxn32155_c), EC 1.3.99.3
   Acrylyl-CoA + FADH2 -> Propionyl-CoA + FAD  (cytosol)
   Genes: ppj:RK21_01261

unsaturated, even numbered fatty acid beta-oxidation
1. Atech2 (rxn32636_c), EC 4.2.1.119, 4.2.1.17, 4.2.1.55
   3-Hydroxybutanoyl-CoA <-> H2O + Crotonyl-CoA  (cytosol)
   Genes: dex:HWD60_13890

molybdenum cofactor biosynthesis
1. ATP:molybdopterin adenylyltransferase (rxn16574_c), EC 2.7.7.75
   Molybdopterin + ATP <-> 5'-O-{[({[(5aR,8R,9aR)-2-amino-4-oxo-6-sulfanyl-7-sulfido-3,5,5a,8,9a,10-hexahydro-4H-pyrano[3,2-g]pteridin-8-yl]methoxy}phosphinato)oxy]phosphinato}adenosine + PPi  (cytosol)
   Genes: rpne:NCTC8284_03738
2. Adenylyl-Molybdopterin:Molybdate Molybdate Transferase (Amp-Forming) (rxn16583_c), EC 2.10.1.1
   Molybdate + 5'-O-{[({[(5aR,8R,9aR)-2-amino-4-oxo-6-sulfanyl-7-sulfido-3,5,5a,8,9a,10-hexahydro-4H-pyrano[3,2-g]pteridin-8-yl]methoxy}phosphinato)oxy]phosphinato}adenosine + H+ <-> Mo-molybdopterin + H2O + AMP  (cytosol)
   Genes: iva:Isova_2221 or aai:AARI_04680 or lxl:KDY119_02433

Chloroalkane and chloroalkene degradation
1. cis-3-Chloro-2-propene-1-ol:NAD+ oxidoreductase (rxn14089_c), EC 1.1.1.1
   cis-3-Chloro-2-propene-1-ol + NAD <-> cis-3-Chloroallyl aldehyde + NADH + H+  (cytosol)
   Genes: strs:SSAL8618_05870 or ste:STER_0949 or strs:SSAL8618_09610 or lpl:lp_0082

Naphthalene degradation
1. Alcohol:Nad+ Oxidoreductase (rxn31891_c), EC 1.1.1.1
   (2-Naphthyl)methanol + NAD <-> 2-Naphthaldehyde + NADH + H+  (cytosol)
   Genes: strs:SSAL8618_05870 or ste:STER_0949 or strs:SSAL8618_09610 or lpl:lp_0082
2. 1-Hydroxymethylnaphthalene:Nad+ Oxidoreductase (rxn04726_c), EC 1.1.1.1
   1-Naphthalenemethanol + NAD <-> 1-Naphthaldehyde + NADH + H+  (cytosol)
   Genes: strs:SSAL8618_05870 or ste:STER_0949 or strs:SSAL8618_09610 or lpl:lp_0082

Tyrosine metabolism
1. 3,4-Dihydroxyphenylglycolaldehyde Reductase (rxn38318_c), EC 1.1.1.1
   3,4-Dihydroxymandelaldehyde + NADH + H+ <-> 3,4-Dihydroxyphenylethyleneglycol + NAD  (cytosol)
   Genes: strs:SSAL8618_05870 or ste:STER_0949 or strs:SSAL8618_09610 or lpl:lp_0082

glycerol degradation V
1. Phosphoenolpyruvate:glycerone phosphotransferase (rxn00745_c), EC 2.7.1.121
   Glycerone + Phosphoenolpyruvate -> Glycerone-phosphate + Pyruvate  (cytosol)
   Genes: ssah:HSISS4_01256 or stj:SALIVA_1418 or cai:Caci_1098 or ssah:HSISS4_01257

Biotin metabolism
1. Biotin:CoA ligase (AMP-forming) (rxn00792_c), EC 6.2.1.11, 6.3.4.10, 6.3.4.11
   BIOT + ATP -> Biotinyl-5-AMP + PPi  (cytosol)
   Genes: eav:EH197_24065 or wci:WS105_0555 or stj:SALIVA_0965
2. Biotinyl-5'-AMP:apo-[carboxylase] ligase (AMP-forming) (rxn06864_c), EC 6.3.4.10, 6.3.4.11, 6.3.4.15
   Apo-[carboxylase] + Biotinyl-5-AMP <-> Holo-[carboxylase] + AMP + 2 H+  (cytosol)
   Genes: eav:EH197_24065 or wci:WS105_0555 or stj:SALIVA_0965

Sulfur metabolism
1. 3'-Phospho-5'-Adenylyl Sulfate 3'-Phosphohydrolase (rxn33222_c), EC 3.1.3.7
   H2O + 3-phosphoadenylylsulfate -> Phosphate + APS  (cytosol)
   Genes: seqi:A6J79_09030 or roc:HF520_08895 or ssg:Selsp_1150
2. L-Homocysteine Hydrogen-Sulfide-Lyase (Deaminating; 2-Oxobutanoate-Forming) (rxn00949_c), EC 4.4.1.2
   H2O + Homocysteine -> NH3 + H+ + 2-Oxobutyrate + H2S  (cytosol)

Dioxin degradation
1. 2-Hydroxy-6-oxo-(2'-aminophenyl)-hexa-2,4-dienoate benzoylhydrolase (rxn03666_c), EC 3.7.1.-, 3.7.1.13
   2-Hydroxy-6-oxo-(2'-aminophenyl)-hexa-2,4-dienoate + H2O -> Oxopent-4-enoate + H+ + Anthranilate  (cytosol)
   Genes: gbi:PG2T_01235

Chlorocyclohexane and chlorobenzene degradation
1. Chloroacetic acid halidohydrolase (rxn03599_c), EC 3.8.1.2, 3.8.1.3
   Chloroacetic acid + H2O <-> Cl- + Glycolate + H+  (cytosol)
   Genes: cdj:BFC22_05355 or lali:LA20249_03475
2. rxn03706 (rxn03706_c), EC 1.13.11.2
   4-Chlorocatechol + O2 -> 5-Chloro-2-hydroxymuconic semialdehyde + H+  (cytosol)
   Genes: stj:SALIVA_1382 or egv:EGCR1_08680

Aminoacyl-tRNA biosynthesis
1. Glu-Trna(Gln):L-Glutamine Amido-Ligase(Adp-Forming) (rxn10534_c), EC 6.3.5.7
   Glu-tRNA(Gln) + H2O + ATP + L-Glutamine <-> Gln-tRNA(Gln) + ADP + Phosphate + L-Glutamate + H+  (cytosol)
   Genes: ssr:SALIVB_1743 or ste:STER_1592 or stj:SALIVA_1696
2. Asp-tRNA(Asn):L-glutamine amido-ligase (ADP-forming) (rxn11595_c), EC 6.3.5.6
   Asn-tRNA(Asn) + ADP + Phosphate + L-Glutamate + 2 H+ <-> Asp-tRNA(Asn) + H2O + ATP + L-Glutamine  (cytosol)
   Genes: ssr:SALIVB_1743 or ste:STER_1592 or stj:SALIVA_1696

Phosphonate and phosphinate metabolism
1. acetyl-CoA:demethylphosphinothricin N-acetyltransferase (rxn14043_c), EC 2.3.1.-, 2.3.1.183
   Demethylphosphinothricin + Acetyl-CoA <-> N-Adpt + CoA + H+  (cytosol)
   Genes: ag:CAA35093

N-Glycan biosynthesis
1. GDPmannose:dolichyl-phosphate O-beta-D-mannosyltransferase (rxn05918_c), EC 2.4.1.83
   GDP-mannose + Dolichyl phosphate + H+ <-> Dolichyl phosphate D-mannose + GDP  (cytosol)
   Genes: kbs:EPA93_22615 or mag:amb1082

Biosynthesis of unsaturated fatty acids
1. rxn07573 (rxn07573_c), EC 1.1.1.-
   3-Oxostearoyl-CoA + NADPH + H+ <-> 3-Hydroxystearoyl-CoA + NADP  (cytosol)
   Genes: mro:MROS_1987 or ssah:HSISS4_00312

Nitrogen metabolism
1. ATP:carbamate phosphotransferase (rxn01016_c), EC 2.7.2.2
   Carbamate + ATP <-> ADP + Carbamoylphosphate  (cytosol)
   Genes: stj:SALIVA_0507 or strs:SSAL8618_02830 or stek:AXG53_09090 or haxi:HAALTHF_04080n
2. ethylnitronate:oxygen 2-oxidoreductase (nitrite-forming) (rxn14250_c), EC 1.13.12.16
   Ethylnitronate + O2 + H+ + FMNH2 <-> Nitrite + H2O + FMN + Acetaldehyde  (cytosol)
   Genes: abut:Ami103574_14870

lactose degradation II
1. 3-Ketolactose Hydrolase (rxn38162_c), EC 3.2.1.23
   3-Ketolactose + H2O <-> 3-Keto-beta-D-galactose + beta-D-Glucose  (cytosol)
   Genes: stf:Ssal_00777

Sphingolipid metabolism
1. R06099 (rxn15402_c), EC 3.2.1.23
   LacCer + H2O <-> alpha-D-Galactose + Glucocerebroside  (cytosol)
   Genes: stf:Ssal_00777
2. Sulfatide sulfohydrolase (rxn06798_c), EC 3.1.6.1, 3.1.6.8
   Sulfatide + H2O <-> Cerebroside + Sulfate + H+  (cytosol)
   Genes: vir:X953_15095

Carbon fixation in photosynthetic organisms
1. Transketolase, Putative (rxn31366_c), EC 2.2.1.1
   D-fructose-6-phosphate + Glyceraldehyde3-phosphate <-> D-Xylulose5-phosphate + D-Erythrose4-phosphate  (cytosol)
   Genes: stn:STND_0301 or apv:Apar_0129
2. Sedoheptulose 1,7-Bisphosphate D-Glyceraldehyde-3-Phosphate-Lyase (rxn31868_c), EC 4.1.2.-, 4.1.2.13
   Glycerone-phosphate + D-Erythrose4-phosphate <-> Sedoheptulose 1,7-bisphosphate  (cytosol)
   Genes: ssr:SALIVB_2030

Styrene degradation
1. Acrylamidase (rxn38278_c), EC 3.5.1.4
   Acrylamide + H2O -> Acrylate + NH3  (cytosol)
   Genes: fbt:D770_25305 or lagg:B0E33_10030 or vei:Veis_0353
2. rxn03704 (rxn03704_c), EC 1.13.11.2
   3-Vinylcatechol + O2 -> 2-Hydroxy-6-oxoocta-2,4,7-trienoate + H+  (cytosol)
   Genes: stj:SALIVA_1382 or egv:EGCR1_08680

Carbon fixation pathways in prokaryotes
1. Nadh-Dependent Fumarate Reductase (rxn27866_c), EC 1.3.1.6
   NAD + Succinate <-> NADH + H+ + Fumarate  (cytosol)
   Genes: hth:HTH_1512

Limonene and pinene degradation
1. 4-isopropenyl-7-methyloxepan-2-one lactonohydrolase (rxn14136_c), EC 3.1.1.83
   (4S,7R)-4-Isopropenyl-7-methyl-2-oxo-oxepanone + H2O -> (3S)-6-Hydroxy-3-isopropenyl-heptanoate + H+  (cytosol)
   Genes: lmoi:VV02_08280

Caprolactam degradation
1. epsilon-Caprolactone lactonohydrolase (rxn02663_c), EC 3.1.1.-, 3.1.1.17
   2-Oxepanone + H2O -> 6-Hydroxyhexanoate + H+  (cytosol)
   Genes: lmoi:VV02_08280

Synthesis and degradation of ketone bodies
1. Hydroxymethylglutaryl Coa Synthase, Mitochondrial (rxn30395_c), EC 2.3.3.10, 4.1.3.5
   Acetoacetyl-CoA + H2O + Acetyl-CoA -> CoA + H+ + HMG-CoA  (cytosol)
   Genes: strs:SSAL8618_03040

Lipoic acid metabolism
1. ATP:lipoate adenylyltransferase (rxn15699_c), EC 2.7.7.63
   (R)-Lipoic acid + ATP -> PPi + Lipoyl-AMP  (cytosol)
   Genes: seqi:A6J79_08100
2. rxn07585 (rxn07585_c), EC 2.7.7.63
   Lipoyl-AMP + Apoprotein <-> Protein N6-(lipoyl)lysine + AMP + 2 H+  (cytosol)
   Genes: seqi:A6J79_08100

enterobacterial common antigen biosynthesis
1. Udp-N-Acetyl-D-Glucosamine:Undecaprenyl-Phosphate N-Acetyl-D-Glucosamine Phosphotransferase (rxn08040_c), EC 2.7.8.33
   UDP-N-acetylglucosamine + Undecaprenylphosphate <-> Undecaprenyl diphospho N-acetyl-glucosamine + UMP  (cytosol)
   Genes: stn:STND_0166

superpathway of cytosolic glycolysis (plants), pyruvate dehydrogenase and TCA cycle
1. 2-Oxoglutarate dehydrogenase complex (rxn17745_c), EC 1.2.1.M9, 1.2.4.2, 1.8.1.4
   NAD + CoA + 2-Oxoglutarate <-> Succinyl-CoA + NADH + CO2  (cytosol)
   Genes: strs:SSAL8618_05325

Biosynthesis of siderophore group nonribosomal peptides
1. Isochorismate Pyruvate-Lyase (Salicylate-Forming) (rxn04454_c), EC 4.2.99.21
   Isochorismate -> SALC + Pyruvate  (cytosol)
   Genes: stf:Ssal_00456

Polyketide sugar unit biosynthesis
1. S-Adenosyl-L-Methionine:Dtdp-3-Amino-3,4,6-Trideoxy-Alpha-D-Glucopyranose 3-N,N-Dimethyltransferase (rxn03814_c), EC 2.1.1.234
   dTDP-3-amino-3,4,6-trideoxy-alpha-D-glucose + 2 S-Adenosyl-L-methionine -> dTDP-alpha-D-desosamine + 2 S-Adenosyl-homocysteine + 2 H+  (cytosol)
   Genes: sen:SACE_0718

superpathway of seleno-compound metabolism
1. O3-Acetyl-L-serine acetate-lyase (adding hydrogen sulfide) (rxn35480_c), EC 2.5.1.47
   O-Acetyl-L-serine + Selenide <-> Selenocysteine + Acetate  (cytosol)
   Genes: ssr:SALIVB_0363

Steroid hormone biosynthesis
1. Estrone 3-sulfate sulfohydrolase (rxn02798_c), EC 3.1.6.1, 3.1.6.2
   Estrone 3-sulfate + H2O -> Estrone + Sulfate + H+  (cytosol)
   Genes: vir:X953_15095

Lipopolysaccharide biosynthesis
1. CTP:3-deoxy-D-manno-octulosonate cytidylyltransferase (rxn02405_c), EC 2.7.7.38
   KDO + CTP -> CMP-KDO + PPi + H+  (cytosol)
   Genes: lyj:FKV23_08795
2. Udp-2,3-Bis(3-Hydroxytetradecanoyl)Glucosamine:2,3-Bis-(3-Hydroxytetradecanoyl)-Alpha-D-Glucosaminyl-1-Phosphate 2,3-Bis(3-Hydroxytetradecanoyl)-Glucosaminyltransferase (rxn03159_c), EC 2.4.1.182
   UDP-2,3-bis(3-hydroxytetradecanoyl)glucosamine + Lipid X <-> Lipid A disaccharide + UDP  (cytosol)
   Genes: bacc:BRDCF_p905

Biosynthesis of ansamycins
1. 1-deoxy-1-imino-D-erythrose 4-phosphate synthase (rxn38499_c), EC 2.2.1.1
   Aminofructose 6-phosphate + ribose-5-phosphate <-> Iminoerythrose 4-phosphate + Sedoheptulose7-phosphate  (cytosol)
   Genes: stn:STND_0301 or apv:Apar_0129

Phenylpropanoid biosynthesis
1. S-Adenosyl-L-Methionine:Caffeoyl-Coa 3-O-Methyltransferase (rxn33703_c), EC 2.1.1.104
   5-Hydroxyferuloyl-CoA + S-Adenosyl-L-methionine <-> Sinapoyl-CoA + S-Adenosyl-homocysteine + H+  (cytosol)
   Genes: cbae:COR50_09245
2. Beta-D-Glucosyl-2-Coumarinate Glucohydrolase (rxn33569_c), EC 3.2.1.21
   beta-D-Glucosyl-2-coumarinate + H2O <-> 2-Coumarinate + beta-D-Glucose  (cytosol)
   Genes: now:GBF35_11770

Cyanoamino acid metabolism
1. (R)-Prunasin beta-D-glucohydrolase (rxn15343_c), EC 3.2.1.118
   H2O + (R)-Prunasin <-> Mandelonitrile + ALPHA-D-GLUCOSE  (cytosol)
   Genes: now:GBF35_11770
2. amygdalin beta-glucosidase (rxn15387_c), EC 3.2.1.117
   (R)-Prunasin + ALPHA-D-GLUCOSE <-> (R)-Amygdalin + H2O  (cytosol)
   Genes: now:GBF35_11770

trehalose degradation I (low osmolarity)
1. R06113 (rxn15074_c), EC 3.2.1.122, 3.2.1.93
   H2O + Trehalose 6-phosphate <-> beta-D-Glucose + beta-D-Glucose 6-phosphate  (cytosol)
   Genes: ssr:SALIVB_2021

L-lysine biosynthesis I
1. L-Aspartate-4-Semialdehyde Hydro-Lyase (Adding Pyruvate And Cyclizing) (rxn01644_c), EC 4.2.1.52
   Pyruvate + L-Aspartate4-semialdehyde -> Dihydrodipicolinate + 2 H2O + H+  (cytosol)

assimilatory sulfate reduction II
1. SULFITE-REDUCTASE-FERREDOXIN-RXN (rxn27266_c), EC 1.8.7.1
   6 Oxidized-ferredoxins + 3 H2O + H2S <-> 6 Reduced-ferredoxins + 6 H+ + Sulfite  (cytosol)

L-proline biosynthesis II (from arginine)
1. L-Citrulline N5-carbamoyldihydrolase (rxn00465_c), EC 3.5.1.20
   H2O + 2 H+ + Citrulline <-> CO2 + NH3 + Ornithine  (cytosol)

superpathway of phospholipid biosynthesis I (bacteria)
1. Acyl-Coa:Sn-Glycerol-3-Phosphate 1-O-Acyltransferase (rxn10204_c), EC 2.3.1.15
   Glycerol-3-phosphate + strcoa <-> CoA + 1-octadecanoyl-sn-glycerol 3-phosphate  (cytosol)

pyoverdine I biosynthesis
1. RXN-11126 (rxn21417_c)
   2 N5-formyl-N5-hydroxy-L-ornithine + L-2,4-Diaminobutyrate + L-Glutamate + L-Lysine + L-Arginine + 2 L-Serine + L-Tyrosine + 2 L-Threonine <-> ferribactin + 12 H2O  (cytosol)
2. rxn42091_c
   11 ATP + L-Glutamate + L-Lysine + L-Arginine + 2 L-Serine + L-Tyrosine + 2 L-Threonine + L-2,4-Diaminobutyrate + 2 N5-formyl-N5-hydroxy-L-ornithine <-> H2O + 11 PPi + 11 AMP + 22 H+ + ferribactin  (cytosol)

iron reduction and absorption
1. RXN-9458.ce (rxn25583_c)
   2 Fe2+ [extracellular] <-> 2 Fe2+ [cytosol]

L-methionine biosynthesis IV (archaea)
1. rxn41427_c, EC 2.8.1.m
   3 H+ + H2S + L-Aspartate4-semialdehyde + 2 Reduced-ferredoxins <-> H2O + Homocysteine + 2 Oxidized-ferredoxins  (cytosol)

hydrogen production I
1. bifurcating [FeFe] hydrogenase (rxn22535_c), EC 1.12.1.4
   2 H2 + NAD + 2 Oxidized-ferredoxins <-> NADH + 3 H+ + 2 Reduced-ferredoxins  (cytosol)